One subsystem of 179636.0 (lanl/friendlyNets), a genome-scale metabolic model of Alicycliphilus denitrificans: 8 reactions and 7 genes.
The model file names no subsystems; reactions are grouped by the subsystem or pathway that their identifiers have in BiGG, VMH, KEGG or MetaCyc, so a group may be only a fragment of its pathway.

1. 5-methyltetrahydrofolate:NADP+ oxidoreductase, EC 1.5.1.20
   5-Methyltetrahydrofolate + NADP ⇌ 5-10-Methylenetetrahydrofolate + NADPH + H+  (cytosol)
   Genes: QKD42819.1

2. 5,10-methylenetetrahydrofolate:NADP+ oxidoreductase, EC 1.5.1.5
   NADP + 5-10-Methylenetetrahydrofolate ⇌ 5-10-Methenyltetrahydrofolate + NADPH  (cytosol)
   Genes: QKD44256.1

3. 5,10-Methenyltetrahydrofolate 5-hydrolase(decyclizing), EC 3.5.4.9
   H2O + 5-10-Methenyltetrahydrofolate ⇌ H+ + 10-Formyltetrahydrofolate  (cytosol)
   Genes: QKD44256.1

4. rxn03005, EC 2.1.2.2
   N-Formyl-GAR + 2 H+ + Tetrahydrofolate ⇌ GAR + H2O + 5-10-Methenyltetrahydrofolate  (cytosol)
   Genes: QKD43304.1

5. S-Aminomethyldihydrolipoylprotein:(6S)-tetrahydrofolate aminomethyltransferase (ammonia-forming), EC 2.1.2.10
   H2O + 5-10-Methenyltetrahydrofolate ⇌ H+ + 5-Formyltetrahydrofolate  (cytosol)
   Genes: QKD44508.1

6. 5-Formyltetrahydrofolate cyclo-ligase (ADP-forming), EC 6.3.3.2
   5-Formyltetrahydrofolate + ATP → ADP + Phosphate + 5-10-Methenyltetrahydrofolate  (cytosol)
   Genes: QKD42731.1

7. 5,6,7,8-Tetrahydrofolate:NADP+ oxidoreductase, EC 1.5.1.3
   NADP + Tetrahydrofolate ⇌ NADPH + H+ + Dihydrofolate  (cytosol)
   Genes: QKD42716.1 or QKD44852.1

8. Dihydrofolate:NADP+ oxidoreductase, EC 1.5.1.3
   Dihydrofolate + NADP ⇌ Folate + NADPH + H+  (cytosol)
   Genes: QKD42716.1 or QKD44852.1

Subsystem: One carbon pool by folate